1196191.3 (emmamglass/PATHGENN): Steroid hormone biosynthesis
Organism: Listeria monocytogenes serotype 1/2a str. 10-1321
3 reactions and 2 genes.
The model file names no subsystems; reactions are grouped by the subsystem or pathway that their identifiers have in BiGG, VMH, KEGG or MetaCyc, so a group may be only a fragment of its pathway.
Gene identifiers with a prefix, such as lla:L176238, appear to be sequence matches in KEGG and can belong to other species.

reaction | equation | compartment | EC | gene rule | PMID
5alpha-pregnane-3,20-dione:NADP+ 5-oxidoreductase | 5alpha-Pregnane-3,20-dione + NADP ⇌ Progesterone + NADPH + H+ | cytosol | 1.3.1.22, 1.3.1.30 | lla:L176238 | -
5alpha-Dihydrodeoxycorticosterone:NADP+ 5-oxidoreductase | DOC + NADPH + H+ ⇌ Allopregnane-21-ol-3,20-dione + NADP | cytosol | 1.3.1.30 | lla:L176238 | -
Estrone 3-sulfate sulfohydrolase | Estrone 3-sulfate + H2O → Estrone + Sulfate + H+ | cytosol | 3.1.6.1, 3.1.6.2 | vir:X953_15095 | -